Skeletal Muscle ['T3(81400)'] (ACabbia/tissueModels-distance): Steroid Metabolism
Organism: an organism or community that the file does not name
8 reactions and 10 genes.
The model file names no subsystems; reactions are grouped by the subsystem or pathway that their identifiers have in BiGG, VMH, KEGG or MetaCyc, so a group may be only a fragment of its pathway.

1. testicular 17-beta-hydroxysteroid dehydrogenase, EC 1.1.1.51, 1.1.1.62
   Estrone cytosol + H+ + NADPH(4-) ⇌ 17beta-estradiol + NADP(3-)  (cytoplasm)
   Genes: HGNC:3554 or HGNC:5210

2. testicular 17-beta-hydroxysteroid dehydrogenase, EC 1.1.1.51, 1.1.1.62
   Estrone cytosol + H+ + NADPH(4-) → 17beta-estradiol + NADP(3-)  (endoplasmic reticulum)
   Genes: HGNC:5215

3. 3 alpha-hydroxysteroid dehydrogenase (type 3), EC 1.1.1.50
   5alpha-androstane-3,17-dione + H+ + NADPH(4-) ⇌ androsterone + NADP(3-)  (endoplasmic reticulum)
   Genes: HGNC:387

4. 3 alpha-hydroxysteroid dehydrogenase (type 3), EC 1.1.1.50
   5alpha-androstane-3,17-dione + H+ + NADH(2-) ⇌ androsterone + NAD(1-)  (endoplasmic reticulum)
   Genes: HGNC:387

5. UDP-glucuronosyltransferase 1-10 precursor, microsomal, EC 2.4.1.17
   androsterone + UDP-alpha-D-glucuronate(3-) → androsterone 3-glucosiduronic acid + UDP(3-)  (endoplasmic reticulum)
   Genes: HGNC:12531 or HGNC:12540 or HGNC:12547 or HGNC:12554 or HGNC:13479

6. 17-beta-hydroxysteroid dehydrogenase, EC 1.1.1.51, 1.1.1.62
   Estrone cytosol + H+ + NADH(2-) → 17beta-estradiol + NAD(1-)  (endoplasmic reticulum)
   Genes: HGNC:5211

7. UDP-glucuronosyltransferase 1-10 precursor, microsomal, EC 2.4.1.17
   testosterone + UDP-alpha-D-glucuronate(3-) → testosterone 17-glucosiduronic acid + UDP(3-)  (endoplasmic reticulum)
   Genes: HGNC:12531 or HGNC:12540 or HGNC:13479

8. UDP-glucuronosyltransferase 1-10 precursor, microsomal
   17beta-hydroxy-5alpha-androstan-3-one + UDP-alpha-D-glucuronate(3-) → 5alpha-Dihydrotestosterone glucuronide + UDP(3-)  (endoplasmic reticulum)
   Genes: HGNC:13479